One subsystem of AGORA2 Enterococcus faecalis T8, a genome-scale metabolic model of Enterococcus faecalis T8, version 2.01: 4 reactions and 5 genes.

1. acetolactate decarboxylase, EC 4.1.1.5
   (S)-2-Acetolactate + proton → (R)-Acetoin + Carbon dioxide  (cytosol)
   Genes: WP_002357922.1 or EFYG_RS07305

2. acetoin dehydrogenase complex, EC 2.3.1.190
   (R)-Acetoin + Coenzyme A + Nicotinamide adenine dinucleotide ⇌ Acetaldehyde + Acetyl-CoA + proton + Nicotinamide adenine dinucleotide - reduced  (cytosol)

3. Butyrate kinase, reversible, EC 2.7.2.7
   ATP + Butyrate ⇌ ADP + Butanoyl phosphate  (cytosol)
   Genes: EFYG_RS09095 or WP_002364005.1

4. succinate-semialdehyde dehydrogenase (NAD), reversible, EC 1.2.1.16, 1.2.1.24
   Water + Nicotinamide adenine dinucleotide + Succinic semialdehyde ⇌ 2 proton + Nicotinamide adenine dinucleotide - reduced + Succinate  (cytosol)
   Genes: WP_002370405.1

Genes: WP_002357922.1, EFYG_RS07305, EFYG_RS09095, WP_002364005.1, WP_002370405.1

Subsystem: Butanoate metabolism